Generated by homology with MetaCyc database (JunGeng/Microbiota-D3): bile acids degradation
Organism: Eubacterium ventriosum ATCC 27560
5 reactions and 3 genes.

- glycocholate + H2O => cholate + glycine in the system. glycocholate hydrolase (EC 3.5.1.24), encoded by bsh or bsh. Rhea 19354; KEGG R05835.
- 12alpha-hydroxy-3-oxochol-4,6-dien-24-oyl-CoA + NADH + H+ => 12alpha-hydroxy-3-oxochol-4-en-24-oyl-CoA + NAD+ in the system. 12alpha-hydroxy-3-oxochol-4,6-dien-24-oyl-CoA 6-reductase (EC 1.3.1.114), encoded by NQ558_RS08510 or NQ558_RS08235.
- 12alpha-hydroxy-3-oxochol-4-en-24-oyl-CoA + NADH + H+ => 12alpha-hydroxy-3-oxocholan-24-oyl-CoA + NAD+ in the system. 12alpha-hydroxy-3-oxochol-4-en-24-oyl-CoA 4-reductase (EC 1.3.1.114), encoded by NQ558_RS08510 or NQ558_RS08235.
- 3-oxochol-4,6-dien-24-oyl-CoA + NADH + H+ => 3-oxochol-4-en-24-oyl-CoA + NAD+ in the system. 3-oxochol-4,6-dien-24-oyl-CoA 6-reductase (EC 1.3.1.114), encoded by NQ558_RS08510 or NQ558_RS08235.
- 3-oxochol-4-en-24-oyl-CoA + NADH + H+ => 3-oxocholan-24-oyl-CoA + NAD+ in the system. 3-oxochol-4-en-24-oyl-CoA 4-reductase (EC 1.3.1.114), encoded by NQ558_RS08510 or NQ558_RS08235.

Genes: bsh, NQ558_RS08510, NQ558_RS08235